2173.0 (lanl/friendlyNets): Histidine metabolism
Organism: Methanobrevibacter smithii
9 reactions and 12 genes.
The model file names no subsystems; reactions are grouped by the subsystem or pathway that their identifiers have in BiGG, VMH, KEGG or MetaCyc, so a group may be only a fragment of its pathway.

reaction | equation | compartment | EC | gene rule | PMID
5-Amino-2-oxopentanoate:2-oxoglutarate aminotransferase | 2-Oxoglutarate + L-histidinol-phosphate <-> imidazole acetol-phosphate + L-Glutamate | cytosol | 2.6.1.9 | (BDF81456.1 or BDF82015.1 or BDF82408.1) and BDF83123.1 | -
1-(5-phospho-D-ribosyl)-ATP:diphosphate phospho-alpha-D-ribosyl-transferase | ATP + PRPP -> Phosphoribosyl-ATP + PPi + H+ | cytosol | 2.4.2.17 | BDF82895.1 | -
Phosphoribosyl-ATP pyrophosphohydrolase | H2O + Phosphoribosyl-ATP -> PPi + 2 H+ + Phosphoribosyl-AMP | cytosol | 3.6.1.31 | BDF82726.1 | -
1-(5-phospho-D-ribosyl)-AMP 1,6-hydrolase | Phosphoribosyl-AMP + H2O <-> phosphoribosylformiminoaicar-phosphate | cytosol | 3.5.4.19 | BDF82806.1 | -
N-(5'-Phospho-D-ribosylformimino)-5-amino-1- (5''-phospho-D-ribosyl)-4-imidazolecarboxamide ketol-isomerase | H+ + phosphoribosylformiminoaicar-phosphate <-> phosphoribulosylformimino-AICAR-phosphate | cytosol | 5.3.1.16 | BDF82479.1 | -
Imidazole-glycerol-3-phosphate synthase | L-Glutamine + phosphoribulosylformimino-AICAR-phosphate -> D-erythro-imidazol-glycerol-phosphate + L-Glutamate + 2 H+ + AICAR | cytosol | 2.4.2.-, 4.1.3.-, 4.3.2.10 | BDF82781.1 or BDF82993.1 | -
D-erythro-1-(Imidazol-4-yl)glycerol 3-phosphate hydro-lyase | D-erythro-imidazol-glycerol-phosphate -> H2O + imidazole acetol-phosphate | cytosol | 4.2.1.19 | BDF82830.1 | -
L-Histidinol:NAD+ oxidoreductase | L-Histidinol + NAD <-> L-Histidinal + NADH + H+ | cytosol | 1.1.1.23 | BDF82872.1 | -
L-Histidinal:NAD+ oxidoreductase | H2O + NAD + L-Histidinal -> L-Histidine + NADH + 2 H+ | cytosol | 1.1.1.23 | BDF82872.1 | -

Genes: BDF81456.1, BDF82015.1, BDF82408.1, BDF83123.1, BDF82895.1, BDF82872.1, BDF82806.1, BDF82479.1, BDF82781.1, BDF82993.1, BDF82726.1, BDF82830.1